# Cardiolipin Biosynthesis CL(10:0/a-17:0/i-17:0/23:0) (PW181707)

Organism: Homo sapiens
Category: Metabolic

## Description
Cardiolipin (CL) is an important component of the inner mitochondrial membrane where it constitutes about 20% of the total lipid composition. It is essential for the optimal function of numerous enzymes that are involved in mitochondrial energy metabolism (Wikipedia). Cardiolipin biosynthesis occurs mainly in the mitochondria, but there also exists an alternative synthesis route for CDP-diacylglycerol that takes place in the endoplasmic reticulum. This second route may supplement this pathway. All membrane-localized enzymes are coloured dark green in the image. First, dihydroxyacetone phosphate (or glycerone phosphate) from glycolysis is used by the cytosolic enzyme glycerol-3-phosphate dehydrogenase [NAD(+)] to synthesize sn-glycerol 3-phosphate. Second, the mitochondrial outer membrane enzyme glycerol-3-phosphate acyltransferase esterifies an acyl-group to the sn-1 position of sn-glycerol 3-phosphate to form 1-acyl-sn-glycerol 3-phosphate (lysophosphatidic acid or LPA). Third, the enzyme 1-acyl-sn-glycerol-3-phosphate acyltransferase converts LPA into phosphatidic acid (PA or 1,2-diacyl-sn-glycerol 3-phosphate) by esterifying an acyl-group to the sn-2 position of the glycerol backbone. PA is then transferred to the inner mitochondrial membrane to continue cardiolipin synthesis. Fourth, magnesium-dependent phosphatidate cytidylyltransferase catalyzes the conversion of PA into CDP-diacylglycerol. Fifth, CDP-diacylglycerol--glycerol-3-phosphate 3-phosphatidyltransferase synthesizes phosphatidylglycerophosphate (PGP). Sixth, phosphatidylglycerophosphatase and protein-tyrosine phosphatase dephosphorylates PGP to form phosphatidylglycerol (PG). Last, cardiolipin synthase catalyzes the synthesis of cardiolipin by transferring a phosphatidyl group from a second CDP-diacylglycerol to PG. It requires a divalent metal cation cofactor.

## References
PMID 16678169, PMID 21173190, PMID 22409430, PMID 16460752